One subsystem of 38323.36 (emmamglass/Bacterial_Pathogens_GENRE_Database), a genome-scale metabolic model of Bartonella henselae: 26 reactions and 19 genes.
The model file names no subsystems; reactions are grouped by the subsystem or pathway that their identifiers have in BiGG, VMH, KEGG or MetaCyc, so a group may be only a fragment of its pathway.
Identifiers like bhe:BH01090 are KEGG genes, often of other species, which seem to stand in for this genome's matching genes.

1. 2-N-acetyl-L-ornithine:2-oxoglutarate 5-aminotransferase, EC 2.6.1.11
   N-Acetylornithine + 2-Oxoglutarate <-> 2-Acetamido-5-oxopentanoate + L-Glutamate  (cytosol)
   Genes: bhe:BH01090

2. ATP-L-glutamate 5-phosphotransferase, EC 2.7.2.11
   ATP + L-Glutamate <-> L-Glutamyl 5-phosphate + ADP  (cytosol)
   Genes: bhe:BH01570

3. Glutamate-5-Semialdehyde Dehydrogenase, Glyoxysome, EC 1.2.1.41
   NADPH + H+ + L-Glutamyl 5-phosphate -> L-Glutamate5-semialdehyde + NADP + Phosphate  (cytosol)
   Genes: bhn:PRJBM_00168

4. L-erythro-4-Hydroxyglutamate:2-oxoglutarate aminotransferase, EC 2.6.1.1, 2.6.1.23
   (2S,4R)-2-amino-4-hydroxypentanedioate + 2-Oxoglutarate <-> (2R)-2-hydroxy-4-oxopentanedioate + L-Glutamate  (cytosol)
   Genes: bhe:BH11640

5. 2-N-acetyl-L-ornithine:L-glutamate N-acetyltransferase, EC 2.3.1.35
   L-Glutamate + N-Acetylornithine <-> Ornithine + N-Acetyl-L-glutamate  (cytosol)
   Genes: bhe:BH02010

6. L-Ornithine Ammonia-Lyase (Cyclizing; L-Proline-Forming), EC 4.3.1.12
   Ornithine -> L-Proline + NH3  (cytosol)
   Genes: car:cauri_1343

7. 1-pyrroline-5-carboxylate reductase, EC 1.5.1.2
   NADP + L-Proline <-> 1-Pyrroline-5-carboxylate + NADPH + 2 H+  (cytosol)
   Genes: aka:TKWG_11425 or bhe:BH12330

8. 1-pyrroline-5-carboxylate reductase, EC 1.5.1.2
   NAD + L-Proline <-> NADH + 2 H+ + 1-Pyrroline-5-carboxylate  (cytosol)
   Genes: aka:TKWG_11425 or bhe:BH12330

9. Ornithine Decarboxylase, EC 4.1.1.17
   Ornithine + H+ -> Putrescine + CO2  (cytosol)
   Genes: bhe:BH12730

10. Putrescine:oxygen oxidoreductase (deaminating), EC 1.4.3.10, 1.4.3.22
   H2O + O2 + Putrescine -> NH3 + H2O2 + 4-Aminobutanal  (cytosol)
   Genes: tpr:Tpau_0682

11. 4-Aminobutyraldehyde:NAD+ oxidoreductase, EC 1.2.1.3
   4-Aminobutanal + H2O + NADP <-> GABA + NADPH + 2 H+  (cytosol)
   Genes: bhn:PRJBM_00388

12. 1-pyrroline dehydrogenase, EC 1.2.1.-, 1.2.1.19, 1.2.1.3
   H2O + NAD + 4-Aminobutanal <-> NADH + 2 H+ + GABA  (cytosol)
   Genes: bhn:PRJBM_00388

13. Carboxyspermidine:Nadp+ Oxidoreductase, EC 1.5.1.-, 1.5.1.43
   NADPH + H+ + Putrescine + L-Aspartate4-semialdehyde <-> (2S)-2-amino-5-[(3-aminopropyl)amino]pentanoate + H2O + NADP  (cytosol)
   Genes: mmaa:FR932_05520

14. carboxyspermidine carboxy-lyase (spermidine-forming), EC 4.1.1.-, 4.1.1.96
   (2S)-2-amino-5-[(3-aminopropyl)amino]pentanoate + H+ -> Spermidine + CO2  (cytosol)
   Genes: bhe:BH16480

15. Canavanase, EC 3.5.3.1
   H2O + L-Arginine <-> Urea + Ornithine  (cytosol)

16. ACETYLGLUTKIN-RXN, EC 2.7.2.8
   N-Acetyl-L-glutamate + ATP <-> n-acetylglutamyl-phosphate + ADP  (cytosol)
   Genes: bhe:BH00690

17. N-Acetyl-G-Glutamyl-Phosphate Reductase, Irreversible, Mitochondrial, EC 1.2.1.38
   NADPH + H+ + n-acetylglutamyl-phosphate <-> NADP + Phosphate + 2-Acetamido-5-oxopentanoate  (cytosol)
   Genes: bhe:BH07530

18. Amino-Acid N-Acetyltransferase, EC 2.3.1.1
   Acetyl-CoA + L-Glutamate -> CoA + H+ + N-Acetyl-L-glutamate  (cytosol)
   Genes: bhe:BH02010

19. N4-Acetylaminobutanal:NAD+ oxidoreductase, EC 1.2.1.3
   N4-Acetylaminobutanal + H2O + NAD <-> 4-Acetamidobutanoate + NADH + 2 H+  (cytosol)
   Genes: bhn:PRJBM_00388

20. 4-Guanidinobutanamide amidohydrolase, EC 3.5.1.4
   4-Guanidinobutanamide + H2O -> 4-Guanidinobutanoate + NH3  (cytosol)
   Genes: vei:Veis_0353 or lagg:B0E33_10030

21. HPROa, EC 1.5.1.2
   trans-4-Hydroxy-L-proline + NAD <-> 3-Hydroxy-L-1-pyrroline-5-carboxylate + NADH + 2 H+  (cytosol)
   Genes: aka:TKWG_11425 or bhe:BH12330

22. L-hydroxyproline dehydrogenase (NADP), EC 1.5.1.2
   NADP + trans-4-Hydroxy-L-proline <-> NADPH + 2 H+ + 3-Hydroxy-L-1-pyrroline-5-carboxylate  (cytosol)
   Genes: aka:TKWG_11425 or bhe:BH12330

23. rxn05124, EC 1.4.3.-, 1.4.3.M3
   gamma-L-Glutamylputrescine + H2O + O2 -> gamma-glutamyl-gamma-butyraldehyde + NH3 + H2O2  (cytosol)
   Genes: bhe:BH03900

24. Carboxynorspermidine:Nadp+ Oxidoreductase, EC 1.5.1.-, 1.5.1.43
   1,3-Propanediamine + NADPH + H+ + L-Aspartate4-semialdehyde <-> (2S)-2-amino-4-[(3-aminopropyl)amino]butanoate + H2O + NADP  (cytosol)
   Genes: mmaa:FR932_05520

25. carboxynorspermidine carboxy-lyase (norspermidine-forming), EC 4.1.1.-, 4.1.1.96
   (2S)-2-amino-4-[(3-aminopropyl)amino]butanoate + H+ -> Bis(3-aminopropyl)amine + CO2  (cytosol)
   Genes: bhe:BH16480

26. Creatinine amidohydrolase, EC 3.5.2.10
   Creatinine + H2O <-> Creatine  (cytosol)
   Genes: bhe:BH12970

Subsystem: Arginine and proline metabolism